1653435.3 (emmamglass/ProbioticsAndWomensHealth): Lysine biosynthesis
Organism: Merdimonas faecis
13 reactions and 26 genes.
The model file names no subsystems; reactions are grouped by the subsystem or pathway that their identifiers have in BiGG, VMH, KEGG or MetaCyc, so a group may be only a fragment of its pathway.
The model names genes by KEGG entries, such as cthd:CDO33_18285. These are probably homologs, not this organism's own genes.

- L-2-Aminoadipate + 2-Oxoglutarate ⇌ 2-Oxoadipate + L-Glutamate in the cytosol. 2-Aminoadipic Aminotransferase (EC 2.6.1.39), encoded by cthd:CDO33_18285 or clj:CLJU_c29430 or sti:Sthe_2225 or scd:Spica_0930 or csq:CSCA_1167 or boa:Bovatus_02363.
- N-Succinyl-L-2,6-diaminopimelate + 2-Oxoglutarate ⇌ N-Succinyl-L-2-amino-6-oxopimelate + L-Glutamate in the cytosol. N-Succinyl-L-2,6-Diaminoheptanedioate:2-Oxoglutarate Amino-Transferase (EC 2.6.1.17), encoded by csci:HDCHBGLK_02310 or rto:RTO_14080.
- H2O + Succinyl-CoA + tetrahydrodipicolinate ⇌ N-Succinyl-L-2-amino-6-oxopimelate + CoA in the cytosol. Succinyl-Coa:2,3,4,5-Tetrahydropyridine-2,6-Dicarboxylate N-Succinyltransferase (EC 2.3.1.117), no gene assigned.
- N-Succinyl-L-2,6-diaminopimelate + H2O ⇌ Succinate + LL-2,6-Diaminopimelate in the cytosol. N-Succinyl-LL-2,6-diaminoheptanedioate amidohydrolase (EC 3.5.1.18), encoded by aco:Amico_1800.
- LL-2,6-Diaminopimelate ⇌ meso-2,6-Diaminopimelate in the cytosol. DAPE (EC 5.1.1.7), encoded by rto:RTO_29490 or csci:HDCHBGLK_02191.
- meso-2,6-Diaminopimelate + H+ → L-Lysine + CO2 in the cytosol. DAP-decarboxylase (EC 4.1.1.20), encoded by caer:CSV91_01285 or csh:Closa_2618 or csci:HDCHBGLK_02900.
- H2O + NADP + meso-2,6-Diaminopimelate ⇌ L-2-Amino-6-oxopimelate + NADPH + NH3 + H+ in the cytosol. meso-2,6-diaminoheptanedioate:NADP+ oxidoreductase (deaminating) (EC 1.4.1.16), encoded by csci:HDCHBGLK_01253.
- UDP-N-acetylmuramoyl-L-alanyl-D-glutamate + ATP + meso-2,6-Diaminopimelate → UDP-N-acetylmuramoyl-L-alanyl-D-gamma-glutamyl-meso-2-6-diaminopimelate + ADP + Phosphate + H+ in the cytosol. Udp-N-Acetylmuramoyl-L-Alanyl-D-Glutamate:(L)-Meso-2,6-Diaminoheptanedioate Gamma-Ligase (Adp-Forming) (EC 6.3.2.13), encoded by rto:RTO_10730.
- ATP + Ala-Ala + UDP-N-acetylmuramoyl-L-alanyl-D-gamma-glutamyl-meso-2-6-diaminopimelate ⇌ ADP + Phosphate + H+ + UDP-N-acetylmuramoyl-L-alanyl-D-glutamyl-6-carboxy-L-lysyl-D-alanyl- D-alanine in the cytosol. UDP-N-acetylmuramoyl-L-alanyl-D-glutamyl-meso-2,6-diaminopimeloyl-D-alanyl-D-alanine synthetase (EC 6.3.2.10, 6.3.2.15), encoded by slac:SKTS_14590 or hmo:HM1_1592 or dsf:UWK_01734 or halk:CUU95_12670 or csci:HDCHBGLK_01423.
- 2-Oxoglutarate + LL-2,6-Diaminopimelate → tetrahydrodipicolinate + H2O + L-Glutamate + H+ in the cytosol. Ll-Dap Aminotransferase (EC 2.6.1.83), encoded by rgn:RGna_14750 or csci:HDCHBGLK_01658.
- H2O + Acetyl-CoA + tetrahydrodipicolinate ⇌ L-2-Acetamido-6-oxopimelate + CoA in the cytosol. Acetyl-CoA:L-2,3,4,5-tetrahydrodipicolinate N2-acetyltransferase (EC 2.3.1.89), encoded by fsy:FsymDg_1057.
- NAD + tetrahydrodipicolinate ⇌ Dihydrodipicolinate + NADH + H+ in the cytosol. (S)-2,3,4,5-tetrahydropyridine-2,6-dicarboxylate:NAD(P)+ oxidoreductase (EC 1.3.1.26), encoded by csci:HDCHBGLK_00342 or csci:HDCHBGLK_00036.
- NADP + tetrahydrodipicolinate ⇌ NADPH + H+ + Dihydrodipicolinate in the cytosol. (S)-2,3,4,5-tetrahydropyridine-2,6-dicarboxylate:NAD(P)+ oxidoreductase (EC 1.3.1.26), encoded by csci:HDCHBGLK_00342 or csci:HDCHBGLK_00036.

Genes: caer:CSV91_01285, csh:Closa_2618, csci:HDCHBGLK_02900, cthd:CDO33_18285, clj:CLJU_c29430, sti:Sthe_2225, scd:Spica_0930, csq:CSCA_1167, boa:Bovatus_02363, csci:HDCHBGLK_02310, rto:RTO_14080, aco:Amico_1800, rto:RTO_29490, csci:HDCHBGLK_02191, csci:HDCHBGLK_01253, rto:RTO_10730, slac:SKTS_14590, hmo:HM1_1592, dsf:UWK_01734, halk:CUU95_12670, csci:HDCHBGLK_01423, rgn:RGna_14750, csci:HDCHBGLK_01658, fsy:FsymDg_1057, csci:HDCHBGLK_00342, csci:HDCHBGLK_00036